A KEGG organism pathway
Organism: Xanthomonas albilineans (Prokaryotes > Bacteria > other Gammaproteobacteria > Xanthomonas) (part 2 of 2)
Projected from a reference pathway through KEGG orthologs, so not all of it need apply to this organism.

## Further reactions
  5-Aminolevulinate <=> Porphobilinogen. 2 5-Aminolevulinate <=> Porphobilinogen + 2 H2O (R00036, EC 4.2.1.24). Catalysed by porphobilinogen synthase: hemB (XALC_2997).
  Porphobilinogen <=> Hydroxymethylbilane. 4 Porphobilinogen + H2O <=> Hydroxymethylbilane + 4 Ammonia (R00084, EC 2.5.1.61). Catalysed by hydroxymethylbilane synthase: hemC (XALC_2586).
  Hydroxymethylbilane <=> Uroporphyrinogen III. Hydroxymethylbilane <=> Uroporphyrinogen III + H2O (R03165, EC 4.2.1.75). Catalysed by uroporphyrinogen-III synthase: XALC_3083.
  Uroporphyrinogen III <=> Precorrin 2. 2 S-Adenosyl-L-methionine + Uroporphyrinogen III <=> 2 S-Adenosyl-L-homocysteine + Precorrin 2 (R03194, EC 2.1.1.107). Catalysed by uroporphyrin-III C-methyltransferase: XALC_3084.
  Isocitrate <=> 2-Oxoglutarate. Isocitrate + NAD+ <=> 2-Oxoglutarate + CO2 + NADH + H+ (R00709, EC 1.1.1.41). Catalysed by isocitrate dehydrogenase (NAD+): XALC_0579.
  3-Phospho-D-glycerate <=> 3-Phosphonooxypyruvate. 3-Phospho-D-glycerate + NAD+ <=> 3-Phosphonooxypyruvate + NADH + H+ (R01513, EC 1.1.1.95). Catalysed by D-3-phosphoglycerate dehydrogenase / 2-oxoglutarate reductase: serA (XALC_0394), serA (XALC_1326).
  D-Fructose 6-phosphate <=> D-Fructose 1,6-bisphosphate. Diphosphate + D-Fructose 6-phosphate <=> Orthophosphate + D-Fructose 1,6-bisphosphate (R00764, EC 2.7.1.90). Catalysed by ATP-dependent phosphofructokinase / diphosphate-dependent phosphofructokinase: pfkA.
  D-Ribose 5-phosphate <=> 5-Phospho-alpha-D-ribose 1-diphosphate. ATP + D-Ribose 5-phosphate <=> AMP + 5-Phospho-alpha-D-ribose 1-diphosphate (R01049, EC 2.7.6.1). Catalysed by ribose-phosphate pyrophosphokinase: prs (XALC_0492).
  Hydrogen sulfide + O-Acetyl-L-serine <=> Acetate + L-Cysteine. O-Acetyl-L-serine + Hydrogen sulfide <=> L-Cysteine + Acetate (R00897, EC 2.5.1.47). Catalysed by cysteine synthase: cysK (XALC_2522), cysK (XALC_2730).
  L-Serine <=> 5,10-Methylenetetrahydromethanopterin. L-Serine + 5,6,7,8-Tetrahydromethanopterin <=> 5,10-Methylenetetrahydromethanopterin + Glycine + H2O (R09099, EC 2.1.2.1). Catalysed by glycine hydroxymethyltransferase: glyA.
  2-Phospho-D-glycerate <=> 3-Phospho-D-glycerate (R01518, EC 5.4.2.11). Catalysed by 2,3-bisphosphoglycerate-dependent phosphoglycerate mutase: gpmA (XALC_2067).
  alpha-D-Glucose 6-phosphate <=> beta-D-Fructose 6-phosphate (R02740, EC 5.3.1.9). Catalysed by glucose-6-phosphate isomerase: pgi.
  Homogentisate <=> 4-Maleylacetoacetate. Homogentisate + Oxygen <=> 4-Maleylacetoacetate (R02519, EC 1.13.11.5). Catalysed by homogentisate 1,2-dioxygenase: hmgA (XALC_2737).
  4-Maleylacetoacetate <=> 4-Fumarylacetoacetate (R03181, EC 5.2.1.2). Catalysed by maleylacetoacetate isomerase: uptB (XALC_2718).
  3-Fumarylpyruvate <=> Fumarate + Pyruvate. 3-Fumarylpyruvate + H2O <=> Fumarate + Pyruvate (R01085, EC 3.7.1.20). Catalysed by fumarylpyruvate hydrolase: XALC_2267.
  3,4-Dihydroxybenzoate <=> 3-Carboxy-cis,cis-muconate. 3,4-Dihydroxybenzoate + Oxygen <=> 3-Carboxy-cis,cis-muconate (R01631, EC 1.13.11.3). Catalysed by protocatechuate 3,4-dioxygenase, alpha subunit: pcaG (XALC_3029); protocatechuate 3,4-dioxygenase, beta subunit: pcaH (XALC_3030).
  4-Hydroxybenzoate <=> 3,4-Dihydroxybenzoate. 4-Hydroxybenzoate + Oxygen + NADPH + H+ <=> 3,4-Dihydroxybenzoate + NADP+ + H2O (R01298, EC 1.14.13.2). Catalysed by p-hydroxybenzoate 3-monooxygenase: pobA (XALC_3038).
  Benzoyl-CoA <=> 2,3-Epoxy-2,3-dihydrobenzoyl-CoA. Benzoyl-CoA + NADPH + H+ + Oxygen <=> 2,3-Epoxy-2,3-dihydrobenzoyl-CoA + NADP+ + H2O (R09555, EC 1.14.13.208). Catalysed by benzoyl-CoA 2,3-epoxidase subunit B: albXII (XALC_1517).
  S-(Hydroxymethyl)glutathione <=> S-Formylglutathione. S-(Hydroxymethyl)glutathione + NAD+ <=> S-Formylglutathione + NADH + H+ (R06983, EC 1.1.1.284). Catalysed by S-(hydroxymethyl)glutathione dehydrogenase / alcohol dehydrogenase: XALC_0862.
  S-Formylglutathione <=> Formate. S-Formylglutathione + H2O <=> Formate + Glutathione (R00527, EC 3.1.2.12). Catalysed by S-formylglutathione hydrolase: XALC_0863.
  3-Hydroxybenzaldehyde <=> 3-Hydroxybenzoate. 3-Hydroxybenzaldehyde + NAD+ + H2O <=> 3-Hydroxybenzoate + NADH + H+ (R07667, EC 1.2.1.28). Catalysed by benzaldehyde dehydrogenase (NAD): XALC_3040.
  4-Hydroxybenzaldehyde <=> 4-Hydroxybenzoate. 4-Hydroxybenzaldehyde + NAD+ + H2O <=> 4-Hydroxybenzoate + NADH + H+ (R01293, EC 1.2.1.28). Catalysed by benzaldehyde dehydrogenase (NAD): XALC_3040.
  D-Gluconic acid <=> 6-Phospho-D-gluconate. ATP + D-Gluconic acid <=> ADP + 6-Phospho-D-gluconate (R01737, EC 2.7.1.12). Catalysed by gluconokinase: XALC_0081.
  D-Gluconic acid <=> 2-Keto-D-gluconic acid. D-Gluconic acid + NADP+ <=> 2-Keto-D-gluconic acid + NADPH + H+ (R01739, EC 1.1.1.215). Catalysed by glyoxylate/hydroxypyruvate/2-ketogluconate reductase: XALC_0980.
  L-Aspartate 4-semialdehyde <=> (2S,4S)-4-Hydroxy-2,3,4,5-tetrahydrodipicolinate. L-Aspartate 4-semialdehyde + Pyruvate <=> (2S,4S)-4-Hydroxy-2,3,4,5-tetrahydrodipicolinate + H2O (R10147, EC 4.3.3.7). Catalysed by 4-hydroxy-tetrahydrodipicolinate synthase: dapA (XALC_1184).
  3-Hydroxypimeloyl-CoA <=> 3-Oxopimeloyl-CoA. 3-Hydroxypimeloyl-CoA + NAD+ <=> 3-Oxopimeloyl-CoA + NADH + H+ (R05305, EC 1.1.1.35). Catalysed by 3-hydroxyacyl-CoA dehydrogenase / enoyl-CoA hydratase / 3-hydroxybutyryl-CoA epimerase: fadJ; 3-hydroxyacyl-CoA dehydrogenase: fadB.
  3-Oxopimeloyl-CoA <=> Glutaryl-CoA. 3-Oxopimeloyl-CoA + CoA <=> Glutaryl-CoA + Acetyl-CoA (R05586, EC 2.3.1.16). Catalysed by acetyl-CoA acyltransferase: fadA.
  Ammonia <=> L-Glutamine. ATP + L-Glutamate + Ammonia <=> ADP + Orthophosphate + L-Glutamine (R00253, EC 6.3.1.2). Catalysed by glutamine synthetase: XALC_2094, XALC_2096, XALC_2372, glnA (XALC_3093).
  3'-Phosphoadenylyl sulfate <=> Adenylyl sulfate. 3'-Phosphoadenylyl sulfate + H2O <=> Adenylyl sulfate + Orthophosphate (R00508, EC 3.1.3.7). Catalysed by 3'(2'), 5'-bisphosphate nucleotidase: cysQ (XALC_2210).
  O-Succinyl-L-homoserine + Hydrogen sulfide <=> L-Homocysteine + Succinate (R01288, EC 2.5.1.48). Catalysed by cystathionine gamma-synthase: metC (XALC_2185).
  3-Oxoadipate <=> 3-Oxoadipyl-CoA. Succinyl-CoA + 3-Oxoadipate <=> Succinate + 3-Oxoadipyl-CoA (R02990, EC 2.8.3.6). Catalysed by 3-oxoadipate CoA-transferase, alpha subunit: pcaI (XALC_3033); 3-oxoadipate CoA-transferase, beta subunit: pcaJ (XALC_3032).
  Thiosulfate <=> Sulfite. Thiosulfate + Cyanide ion <=> Sulfite + Thiocyanate (R01931, EC 2.8.1.1). Catalysed by thiosulfate/3-mercaptopyruvate sulfurtransferase: sseA (XALC_1982).
  D-Glucose 1-phosphate <=> UDP-glucose. UTP + D-Glucose 1-phosphate <=> Diphosphate + UDP-glucose (R00289, EC 2.7.7.9). Catalysed by UTP--glucose-1-phosphate uridylyltransferase: galU (XALC_1596).
  UDP-glucose <=> UDP-glucuronate. UDP-glucose + H2O + 2 NAD+ <=> UDP-glucuronate + 2 NADH + 2 H+ (R00286, EC 1.1.1.22). Catalysed by UDPglucose 6-dehydrogenase: ugd (XALC_1655).
  Ethanol <=> Acetaldehyde. Ethanol + NADP+ <=> Acetaldehyde + NADPH + H+ (R00746, EC 1.1.1.2). Catalysed by alcohol dehydrogenase (NADP+): XALC_0389.
  Ethanol <=> Acetaldehyde. Ethanol + NAD+ <=> Acetaldehyde + NADH + H+ (R00754, EC 1.1.1.1). Catalysed by S-(hydroxymethyl)glutathione dehydrogenase / alcohol dehydrogenase: XALC_0862; alcohol dehydrogenase, propanol-preferring: XALC_1049.
  D-Fructose 1-phosphate <=> Glycerone phosphate. D-Fructose 1-phosphate <=> Glycerone phosphate + D-Glyceraldehyde (R02568, EC 4.1.2.13). Catalysed by fructose-bisphosphate aldolase, class I: XALC_2301.
  alpha-D-Glucose <=> beta-D-Glucose (R01602, EC 5.1.3.3). Catalysed by aldose 1-epimerase: galM (XALC_0947).
  beta-D-Glucose <=> beta-D-Glucose 6-phosphate. ATP + beta-D-Glucose <=> ADP + beta-D-Glucose 6-phosphate (R01600, EC 2.7.1.2). Catalysed by glucokinase: glk1 (XALC_1831), glk2 (XALC_2215).
  alpha-D-Glucose <=> alpha-D-Glucose 6-phosphate. ATP + alpha-D-Glucose <=> ADP + alpha-D-Glucose 6-phosphate (R01786, EC 2.7.1.2). Catalysed by glucokinase: glk1, glk2.
  D-Glucose 1-phosphate <=> alpha-D-Glucose 6-phosphate (R00959, EC 5.4.2.2). Catalysed by phosphomannomutase / phosphoglucomutase: XALC_0375, xanA (XALC_2692).
  Butanoyl-CoA <=> Crotonoyl-CoA. Butanoyl-CoA + NAD+ <=> Crotonoyl-CoA + NADH + H+ (R01171, EC 1.3.1.44). Catalysed by enoyl-[acyl-carrier protein] reductase / trans-2-enoyl-CoA reductase (NAD+): XALC_0021.
  D-Glucuronate <=> D-Fructuronate (R01482, EC 5.3.1.12). Catalysed by glucuronate isomerase: uxaC.
  Pyridoxamine <=> Pyridoxal. Pyridoxamine + H2O + Oxygen <=> Pyridoxal + Ammonia + Hydrogen peroxide (R01710, EC 1.4.3.5). Catalysed by pyridoxamine 5'-phosphate oxidase: XALC_2164.
  Pyridoxine <=> Pyridoxal. Pyridoxine + Oxygen <=> Pyridoxal + Hydrogen peroxide (R01711, EC 1.4.3.5). Catalysed by pyridoxamine 5'-phosphate oxidase: XALC_2164.
  L-Homoserine <=> O-Phospho-L-homoserine. ATP + L-Homoserine <=> ADP + O-Phospho-L-homoserine (R01771, EC 2.7.1.39). Catalysed by homoserine kinase: thrB (XALC_1241).
  O-Phospho-L-homoserine <=> L-Threonine. O-Phospho-L-homoserine + H2O <=> L-Threonine + Orthophosphate (R01466, EC 4.2.3.1). Catalysed by threonine synthase: thrC (XALC_1246).
  L-Homoserine <=> L-Aspartate 4-semialdehyde. L-Homoserine + NAD+ <=> L-Aspartate 4-semialdehyde + NADH + H+ (R01773, EC 1.1.1.3). Catalysed by homoserine dehydrogenase: XALC_2184; bifunctional aspartokinase / homoserine dehydrogenase 1: thrA.
  L-Homoserine <=> L-Aspartate 4-semialdehyde. L-Homoserine + NADP+ <=> L-Aspartate 4-semialdehyde + NADPH + H+ (R01775, EC 1.1.1.3). Catalysed by homoserine dehydrogenase: XALC_2184; bifunctional aspartokinase / homoserine dehydrogenase 1: thrA.
  L-Homoserine <=> O-Succinyl-L-homoserine. Succinyl-CoA + L-Homoserine <=> CoA + O-Succinyl-L-homoserine (R01777, EC 2.3.1.46). Catalysed by homoserine O-acetyltransferase/O-succinyltransferase: metX (XALC_1289), XALC_2186; homoserine O-succinyltransferase/O-acetyltransferase: MetA (XALC_2371).
  Pectin <=> Pectate. Pectin + n H2O <=> n Methanol + Pectate (R02362, EC 3.1.1.11). Catalysed by pectinesterase: XALC_1915.
  Pectate <=> Digalacturonate. Pectate + H2O <=> Digalacturonate + Pectate (R02360, EC 3.2.1.15). Catalysed by polygalacturonase: pglA (XALC_0811), XALC_1916.
  2,4-Diketo-3-deoxy-L-fuconate <=> (S)-Lactate. 2,4-Diketo-3-deoxy-L-fuconate + H2O <=> (S)-Lactate + Pyruvate (R10691, EC 3.7.1.26). Catalysed by 2,4-didehydro-3-deoxy-L-rhamnonate hydrolase: XALC_0447.
  D-Mannonate <=> D-Fructuronate. D-Mannonate + NAD+ <=> D-Fructuronate + NADH + H+ (R02454, EC 1.1.1.57). Catalysed by fructuronate reductase: XALC_0057.
  N-Succinyl-LL-2,6-diaminoheptanedioate <=> LL-2,6-Diaminoheptanedioate. N-Succinyl-LL-2,6-diaminoheptanedioate + H2O <=> Succinate + LL-2,6-Diaminoheptanedioate (R02734, EC 3.5.1.18). Catalysed by succinyl-diaminopimelate desuccinylase: XALC_2016.
  LL-2,6-Diaminoheptanedioate <=> meso-2,6-Diaminoheptanedioate (R02735, EC 5.1.1.7). Catalysed by diaminopimelate epimerase: dapF (XALC_2577).
  meso-2,6-Diaminoheptanedioate <=> L-Lysine. meso-2,6-Diaminoheptanedioate <=> L-Lysine + CO2 (R00451, EC 4.1.1.20). Catalysed by diaminopimelate decarboxylase: XALC_0718; bifunctional diaminopimelate decarboxylase / aspartate kinase: XALC_1038.
  Vanillate <=> 3,4-Dihydroxybenzoate. Vanillate + Oxygen + NADH + H+ <=> 3,4-Dihydroxybenzoate + NAD+ + H2O + Formaldehyde (R05274, EC 1.14.13.82). Catalysed by vanillate monooxygenase: vanA (XALC_3034); vanillate monooxygenase ferredoxin subunit: vanB (XALC_3036).
  2-Carboxy-2,5-dihydro-5-oxofuran-2-acetate <=> 3-Carboxy-cis,cis-muconate (R03307, EC 5.5.1.2). Catalysed by 3-carboxy-cis,cis-muconate cycloisomerase: pcaB (XALC_3028).
  2-Carboxy-2,5-dihydro-5-oxofuran-2-acetate <=> 2-Oxo-2,3-dihydrofuran-5-acetate. 2-Carboxy-2,5-dihydro-5-oxofuran-2-acetate <=> 2-Oxo-2,3-dihydrofuran-5-acetate + CO2 (R03470, EC 4.1.1.44). Catalysed by 4-carboxymuconolactone decarboxylase: pcaC (XALC_3026).
  3-Hydroxy-3-(4-methylpent-3-en-1-yl)glutaryl-CoA <=> 7-Methyl-3-oxo-6-octenoyl-CoA. 3-Hydroxy-3-(4-methylpent-3-en-1-yl)glutaryl-CoA <=> 7-Methyl-3-oxo-6-octenoyl-CoA + Acetate (R08090, EC 4.1.3.4). Catalysed by hydroxymethylglutaryl-CoA lyase: mvaB (XALC_1332).
  7-Methyl-3-oxo-6-octenoyl-CoA <=> 5-Methylhex-4-enoyl-CoA + Acetyl-CoA. 7-Methyl-3-oxo-6-octenoyl-CoA + CoA <=> 5-Methylhex-4-enoyl-CoA + Acetyl-CoA (R08091, EC 2.3.1.16). Catalysed by acetyl-CoA acyltransferase: fadA.
  (2E)-5-Methylhexa-2,4-dienoyl-CoA <=> 3-Hydroxy-5-methylhex-4-enoyl-CoA. (2E)-5-Methylhexa-2,4-dienoyl-CoA + H2O <=> 3-Hydroxy-5-methylhex-4-enoyl-CoA (R08093, EC 4.2.1.17). Catalysed by 3-hydroxyacyl-CoA dehydrogenase / enoyl-CoA hydratase / 3-hydroxybutyryl-CoA epimerase: fadJ.
  3-Hydroxy-5-methylhex-4-enoyl-CoA <=> 5-Methyl-3-oxo-4-hexenoyl-CoA. 3-Hydroxy-5-methylhex-4-enoyl-CoA + NAD+ <=> 5-Methyl-3-oxo-4-hexenoyl-CoA + NADH + H+ (R08094, EC 1.1.1.35). Catalysed by 3-hydroxyacyl-CoA dehydrogenase / enoyl-CoA hydratase / 3-hydroxybutyryl-CoA epimerase: fadJ.
  5-Methyl-3-oxo-4-hexenoyl-CoA <=> 3-Methylcrotonyl-CoA. 5-Methyl-3-oxo-4-hexenoyl-CoA + CoA <=> 3-Methylcrotonyl-CoA + Acetyl-CoA (R08095, EC 2.3.1.16). Catalysed by acetyl-CoA acyltransferase: fadA.
  2-Aminoethylphosphonate <=> Phosphonoacetaldehyde. 2-Aminoethylphosphonate + Pyruvate <=> Phosphonoacetaldehyde + L-Alanine (R04152, EC 2.6.1.37). Catalysed by 2-aminoethylphosphonate-pyruvate transaminase: XALC_2366.
  O-Phospho-L-serine <=> 3-Phosphonooxypyruvate. O-Phospho-L-serine + 2-Oxoglutarate <=> 3-Phosphonooxypyruvate + L-Glutamate (R04173, EC 2.6.1.52). Catalysed by phosphoserine aminotransferase: serC (XALC_1704).
  2,3,4,5-Tetrahydrodipicolinate <=> (2S,4S)-4-Hydroxy-2,3,4,5-tetrahydrodipicolinate. 2,3,4,5-Tetrahydrodipicolinate + NAD+ + H2O <=> (2S,4S)-4-Hydroxy-2,3,4,5-tetrahydrodipicolinate + NADH + H+ (R04198, EC 1.17.1.8). Catalysed by 4-hydroxy-tetrahydrodipicolinate reductase: dapB (XALC_1337).
  2,3,4,5-Tetrahydrodipicolinate <=> (2S,4S)-4-Hydroxy-2,3,4,5-tetrahydrodipicolinate. 2,3,4,5-Tetrahydrodipicolinate + NADP+ + H2O <=> (2S,4S)-4-Hydroxy-2,3,4,5-tetrahydrodipicolinate + NADPH + H+ (R04199, EC 1.17.1.8). Catalysed by 4-hydroxy-tetrahydrodipicolinate reductase: dapB.
  Protoanemonin <=> cis-Acetylacrylate. Protoanemonin + H2O <=> cis-Acetylacrylate (R05510, EC 3.1.1.45). Catalysed by carboxymethylenebutenolidase: XALC_0972.
  2,3,4,5-Tetrahydrodipicolinate <=> N-Succinyl-2-L-amino-6-oxoheptanedioate. Succinyl-CoA + 2,3,4,5-Tetrahydrodipicolinate + H2O <=> CoA + N-Succinyl-2-L-amino-6-oxoheptanedioate (R04365, EC 2.3.1.117). Catalysed by 2,3,4,5-tetrahydropyridine-2,6-dicarboxylate N-succinyltransferase: dapD (XALC_2018).
  N-Succinyl-LL-2,6-diaminoheptanedioate <=> N-Succinyl-2-L-amino-6-oxoheptanedioate. N-Succinyl-LL-2,6-diaminoheptanedioate + 2-Oxoglutarate <=> N-Succinyl-2-L-amino-6-oxoheptanedioate + L-Glutamate (R04475, EC 2.6.1.17). Catalysed by acetylornithine/N-succinyldiaminopimelate aminotransferase: argD (XALC_0776).
  cis-4-Carboxymethylenebut-2-en-4-olide <=> 2-Maleylacetate. cis-4-Carboxymethylenebut-2-en-4-olide + H2O <=> 2-Maleylacetate (R03893, EC 3.1.1.45). Catalysed by carboxymethylenebutenolidase: XALC_0972.
  Chloroacetic acid <=> Glycolate. Chloroacetic acid + H2O <=> Glycolate + Hydrochloric acid (R05287, EC 3.8.1.2). Catalysed by 2-haloacid dehalogenase: XALC_0645.
  trans-3-Chloro-2-propene-1-ol <=> trans-3-Chloroallyl aldehyde. trans-3-Chloro-2-propene-1-ol + NAD+ <=> trans-3-Chloroallyl aldehyde + NADH + H+ (R05233, EC 1.1.1.1). Catalysed by S-(hydroxymethyl)glutathione dehydrogenase / alcohol dehydrogenase: XALC_0862; alcohol dehydrogenase, propanol-preferring: XALC_1049.
  cis-3-Chloro-2-propene-1-ol <=> cis-3-Chloroallyl aldehyde. cis-3-Chloro-2-propene-1-ol + NAD+ <=> cis-3-Chloroallyl aldehyde + NADH + H+ (R05234, EC 1.1.1.1). Catalysed by S-(hydroxymethyl)glutathione dehydrogenase / alcohol dehydrogenase: XALC_0862; alcohol dehydrogenase, propanol-preferring: XALC_1049.
  Benzoylacetyl-CoA <=> Benzoyl-CoA. Benzoylacetyl-CoA + CoA <=> Benzoyl-CoA + Acetyl-CoA (R05506, EC 2.3.1.16). Catalysed by acetyl-CoA acyltransferase: fadA.
  Phenylpropanoate <=> cis-3-(Carboxy-ethyl)-3,5-cyclo-hexadiene-1,2-diol. Phenylpropanoate + Oxygen + NADH + H+ <=> cis-3-(Carboxy-ethyl)-3,5-cyclo-hexadiene-1,2-diol + NAD+ (R06782, EC 1.14.12.19). Catalysed by 3-phenylpropionate/trans-cinnamate dioxygenase ferredoxin component: hcaC.
  cis-2-Chloro-4-carboxymethylenebut-2-en-1,4-olide <=> 2-Chloromaleylacetate. cis-2-Chloro-4-carboxymethylenebut-2-en-1,4-olide + H2O <=> 2-Chloromaleylacetate (R05511, EC 3.1.1.45). Catalysed by carboxymethylenebutenolidase: XALC_0972.
  trans-4-Carboxymethylenebut-2-en-4-olide <=> 2-Maleylacetate. trans-4-Carboxymethylenebut-2-en-4-olide + H2O <=> 2-Maleylacetate (R06838, EC 3.1.1.45). Catalysed by carboxymethylenebutenolidase: XALC_0972.
  D-Mannonate <=> 2-Dehydro-3-deoxy-D-gluconate. D-Mannonate <=> 2-Dehydro-3-deoxy-D-gluconate + H2O (R05606, EC 4.2.1.8). Catalysed by mannonate dehydratase: rspA (XALC_0060).
  Ferulate <=> Feruloyl-CoA. Ferulate + CoA + ATP <=> Feruloyl-CoA + Products of ATP breakdown (R05744, EC 6.2.1.34). Catalysed by trans-feruloyl-CoA synthase: XALC_3044.
  2,5-Dichloro-carboxymethylenebut-2-en-4-olide <=> 2,5-Dichloro-4-oxohex-2-enedioate. 2,5-Dichloro-carboxymethylenebut-2-en-4-olide + H2O <=> 2,5-Dichloro-4-oxohex-2-enedioate (R06835, EC 3.1.1.45). Catalysed by carboxymethylenebutenolidase: XALC_0972.
  1-Hydroxymethylnaphthalene <=> 1-Naphthaldehyde. 1-Hydroxymethylnaphthalene + NAD+ <=> 1-Naphthaldehyde + NADH + H+ (R06917, EC 1.1.1.1). Catalysed by S-(hydroxymethyl)glutathione dehydrogenase / alcohol dehydrogenase: XALC_0862; alcohol dehydrogenase, propanol-preferring: XALC_1049.
  (2-Naphthyl)methanol <=> 2-Naphthaldehyde. (2-Naphthyl)methanol + NAD+ <=> 2-Naphthaldehyde + NADH + H+ (R06927, EC 1.1.1.1). Catalysed by S-(hydroxymethyl)glutathione dehydrogenase / alcohol dehydrogenase: XALC_0862; alcohol dehydrogenase, propanol-preferring: XALC_1049.
  Trinitrotoluene <=> 4-Hydroxylamino-2,6-dinitrotoluene. Trinitrotoluene + 2 NADPH + 2 H+ <=> 4-Hydroxylamino-2,6-dinitrotoluene + 2 NADP+ + H2O (R08014, EC 1.-.-.-). Catalysed by N-ethylmaleimide reductase: nemA (XALC_2507).
  Trinitrotoluene <=> 4-Hydroxylamino-2,6-dinitrotoluene. Trinitrotoluene + 2 NADH + 2 H+ <=> 4-Hydroxylamino-2,6-dinitrotoluene + 2 NAD+ + H2O (R08017, EC 1.-.-.-). Catalysed by N-ethylmaleimide reductase: nemA.
  Trinitrotoluene <=> 2-Hydroxylamino-4,6-dinitrotoluene. Trinitrotoluene + 2 NADH + 2 H+ <=> 2-Hydroxylamino-4,6-dinitrotoluene + 2 NAD+ + H2O (R08042, EC 1.-.-.-). Catalysed by N-ethylmaleimide reductase: nemA.
  5-Fluoromuconolactone <=> 2-Maleylacetate. 5-Fluoromuconolactone + H2O <=> 2-Maleylacetate + Hydrofluoric acid (R08120, EC 3.1.1.45). Catalysed by carboxymethylenebutenolidase: XALC_0972.
  4-Fluoromuconolactone <=> 2-Maleylacetate. 4-Fluoromuconolactone + H2O <=> 2-Maleylacetate + Hydrofluoric acid (R08121, EC 3.1.1.45). Catalysed by carboxymethylenebutenolidase: XALC_0972.
  L-Fucose <=> L-Fucono-1,5-lactone. L-Fucose + NAD+ <=> L-Fucono-1,5-lactone + NADH + H+ (R08926, EC 1.1.1.122). Catalysed by D-threo-aldose 1-dehydrogenase: XALC_0444.
  L-Fucono-1,5-lactone <=> L-Fuconate. L-Fucono-1,5-lactone + H2O <=> L-Fuconate (R10689, EC 3.1.1.120). Catalysed by L-fucono-1,5-lactonase: XALC_0445.
  L-Fuconate <=> 2-Dehydro-3-deoxy-L-fuconate. L-Fuconate <=> 2-Dehydro-3-deoxy-L-fuconate + H2O (R03688, EC 4.2.1.68). Catalysed by L-fuconate dehydratase: XALC_0448.
  2-Dehydro-3-deoxy-L-fuconate <=> 2,4-Diketo-3-deoxy-L-fuconate. 2-Dehydro-3-deoxy-L-fuconate + NAD+ <=> 2,4-Diketo-3-deoxy-L-fuconate + NADH + H+ (R10690, EC 1.1.1.434). Catalysed by 2-dehydro-3-deoxy-L-fuconate 4-dehydrogenase: XALC_0446.
  2,3,5-Trichlorodienelactone <=> 2,3,5-Trichloromaleylacetate. 2,3,5-Trichlorodienelactone + H2O <=> 2,3,5-Trichloromaleylacetate (R09136, EC 3.1.1.45). Catalysed by carboxymethylenebutenolidase: XALC_0972.
  3-Chloro-2-methyldienelactone <=> 3-Chloro-2-methylmaleylacetate. 3-Chloro-2-methyldienelactone + H2O <=> 3-Chloro-2-methylmaleylacetate (R09220, EC 3.1.1.45). Catalysed by carboxymethylenebutenolidase: XALC_0972.
  2-Chloro-5-methyl-cis-dienelactone <=> 2-Chloro-5-methylmaleylacetate. 2-Chloro-5-methyl-cis-dienelactone + H2O <=> 2-Chloro-5-methylmaleylacetate (R09222, EC 3.1.1.45). Catalysed by carboxymethylenebutenolidase: XALC_0972.
  3,24-Dioxocholest-4-en-26-oyl-CoA <=> 3-Oxochol-4-en-24-oyl-CoA. 3,24-Dioxocholest-4-en-26-oyl-CoA + CoA <=> 3-Oxochol-4-en-24-oyl-CoA + Propanoyl-CoA (R13467, EC 2.3.1.16). Catalysed by acetyl-CoA acyltransferase: fadA.
  3,22-Dioxochol-4-en-24-oyl-CoA <=> 3-Oxopregnene-20-carboxyl-CoA. 3,22-Dioxochol-4-en-24-oyl-CoA + CoA <=> 3-Oxopregnene-20-carboxyl-CoA + Acetyl-CoA (R13471, EC 2.3.1.16). Catalysed by acetyl-CoA acyltransferase: fadA.
  3-[(3aS,4S,5R,7aS)-5-Hydroxy-7a-methyl-1-oxooctahydro-1H-inden-4-yl]-3-oxopropanoyl-CoA <=> (3aS,4S,5R,7aS)-5-Hydroxy-7a-methyl-1-oxooctahydro-1H-indene-4-carboxyl-CoA + Acetyl-CoA. 3-[(3aS,4S,5R,7aS)-5-Hydroxy-7a-methyl-1-oxooctahydro-1H-inden-4-yl]-3-oxopropanoyl-CoA + CoA <=> (3aS,4S,5R,7aS)-5-Hydroxy-7a-methyl-1-oxooctahydro-1H-indene-4-carboxyl-CoA + Acetyl-CoA (R13479, EC 2.3.1.16). Catalysed by acetyl-CoA acyltransferase: fadA.
  9-Carboxy-6-methyl-3,7-dioxononanoyl-CoA <=> 7-Carboxy-4-methyl-5-oxoheptanoyl-CoA. 9-Carboxy-6-methyl-3,7-dioxononanoyl-CoA + CoA <=> 7-Carboxy-4-methyl-5-oxoheptanoyl-CoA + Acetyl-CoA (R13483, EC 2.3.1.16). Catalysed by acetyl-CoA acyltransferase: fadA.

## Other genes on the map
  XALC_3045: putative enoyl-coa hydratase protein [K18383; EC 4.1.2.61]

This pathway is Microbial metabolism in diverse environments - Xanthomonas albilineans.
KEGG pathway xal01120

## Modules complete in this genome
  Pentose phosphate pathway (Pentose phosphate cycle) (M00004)
  Pentose phosphate pathway, oxidative phase, glucose-6P => ribulose-5P (M00006)
  Pentose phosphate pathway, non-oxidative phase, fructose-6P => ribose-5P (M00007)
  Entner-Doudoroff pathway, glucose-6P => glyceraldehyde-3P + pyruvate (M00008)
  CAM (Crassulacean acid metabolism), dark (M00168)
  Methylcitrate cycle (M00982)

## Related pathways
  Glycolysis / Gluconeogenesis; Citrate cycle (TCA cycle); Pentose phosphate pathway; Pentose and glucuronate interconversions; Fructose and mannose metabolism; Ascorbate and aldarate metabolism; Purine metabolism; Glycine, serine and threonine metabolism; Lysine biosynthesis; Lysine degradation; Tyrosine metabolism; Phenylalanine metabolism; Chlorocyclohexane and chlorobenzene degradation; Benzoate degradation; Fluorobenzoate degradation; Inositol phosphate metabolism; Pyruvate metabolism; Xylene degradation; Toluene degradation; Chloroalkane and chloroalkene degradation; Naphthalene degradation; Aminobenzoate degradation; Glyoxylate and dicarboxylate metabolism; Nitrotoluene degradation; Styrene degradation; Methane metabolism; Carbon fixation by Calvin cycle; Other carbon fixation pathways; Vitamin B6 metabolism; Nicotinate and nicotinamide metabolism; Pinene, camphor and geraniol degradation; Nitrogen metabolism; Sulfur metabolism; Caprolactam degradation; Steroid degradation
